One subsystem of VYCS01-draft (chinnyy/Gapseq_sponge_MAGs), a genome-scale metabolic model of an organism or community that the file does not name: 5 reactions and 2 genes.

1. Geranylgeranyl diphosphate:sn-glyceryl phosphate, EC 2.5.1.41
   Geranylgeranyl diphosphate + sn-Glyceryl phosphate <=> H+ + PPi + sn-3-O-(Geranylgeranyl)glycerol 1-phosphate  (cytosol)
   Genes: contig_1_551487_552215

2. geranylgeranylglyceryl phosphate synthase, EC 2.5.1.41
   Glycerol-3-phosphate + Geranylgeranyl diphosphate => H+ + PPi + (S)-3-O-geranylgeranylglyceryl phosphate  (cytosol)
   Genes: contig_1_551487_552215

3. Geranylgeranyl diphosphate:sn-glyceryl phosphate geranylgeranyltransferase, EC 2.5.1.41
   Glycerol-3-phosphate + Geranylgeranyl diphosphate => PPi + sn-3-O-(Geranylgeranyl)glycerol 1-phosphate  (cytosol)
   Genes: contig_1_551487_552215

4. sn-Glycerol-1-phosphate:NAD 2-oxidoreductase, EC 1.1.1.261
   NAD + DL-Glyceryl 1-phosphate <=> 2 H+ + NADH + Glycerone-phosphate  (cytosol)
   Genes: contig_1_524127_525140

5. sn-Glycerol-1-phosphate:NADP 2-oxidoreductase, EC 1.1.1.261
   NADP + DL-Glyceryl 1-phosphate <=> 2 H+ + NADPH + Glycerone-phosphate  (cytosol)
   Genes: contig_1_524127_525140

Subsystem: CDP-archaeol biosynthesis